# Arginine and proline metabolism - Enterococcus faecium Aus0004
KEGG pathway efc00330
Organism: Enterococcus faecium Aus0004 (Prokaryotes > Bacteria > Bacilli > Enterococcus)
Projected from a reference pathway through KEGG orthologs, so not all of it need apply to this organism.
Class: Metabolism > Amino acid metabolism

[Proline biosynthesis, glutamate => proline (module M00015, complete in this genome)]
(1) L-Glutamate => L-Glutamyl 5-phosphate. ATP + L-Glutamate <=> ADP + L-Glutamyl 5-phosphate (R00239, EC 2.7.2.11). Catalysed by glutamate 5-kinase: proB (EFAU004_02662).
(2) L-Glutamyl 5-phosphate => L-Glutamate 5-semialdehyde. L-Glutamate 5-semialdehyde + Orthophosphate + NADP+ <=> L-Glutamyl 5-phosphate + NADPH + H+ (R03313, EC 1.2.1.41). Catalysed by glutamate-5-semialdehyde dehydrogenase: proA (EFAU004_02663).
(3) L-Glutamate 5-semialdehyde <=> (S)-1-Pyrroline-5-carboxylate. L-Glutamate 5-semialdehyde <=> (S)-1-Pyrroline-5-carboxylate + H2O (R03314). Non-enzymatic.
(4) (S)-1-Pyrroline-5-carboxylate <=> L-Proline. L-Proline + NADP+ <=> (S)-1-Pyrroline-5-carboxylate + NADPH + H+ (R01251, EC 1.5.1.2). Catalysed by pyrroline-5-carboxylate reductase: EFAU004_02640.

[Further reactions]
- (S)-1-Pyrroline-5-carboxylate <=> L-Proline. L-Proline + NAD+ <=> (S)-1-Pyrroline-5-carboxylate + NADH + H+ (R01248, EC 1.5.1.2). Catalysed by pyrroline-5-carboxylate reductase: EFAU004_02640.
- 4-Guanidinobutanamide => 4-Guanidinobutanoate. 4-Guanidinobutanamide + H2O <=> 4-Guanidinobutanoate + Ammonia (R03180, EC 3.5.1.4). Catalysed by amidase: EFAU004_00894.
- N-Methylhydantoin <=> N-Carbamoylsarcosine. ATP + N-Methylhydantoin + 2 H2O <=> ADP + Orthophosphate + N-Carbamoylsarcosine (R03187, EC 3.5.2.14). Catalysed by N-methylhydantoinase A: EFAU004_00268.
- L-1-Pyrroline-3-hydroxy-5-carboxylate => Hydroxyproline. Hydroxyproline + NAD+ <=> L-1-Pyrroline-3-hydroxy-5-carboxylate + NADH + H+ (R03291, EC 1.5.1.2). Catalysed by pyrroline-5-carboxylate reductase: EFAU004_02640.
- L-1-Pyrroline-3-hydroxy-5-carboxylate => Hydroxyproline. Hydroxyproline + NADP+ <=> L-1-Pyrroline-3-hydroxy-5-carboxylate + NADPH + H+ (R03293, EC 1.5.1.2). Catalysed by pyrroline-5-carboxylate reductase: EFAU004_02640.

[Modules complete in this genome]
- Proline biosynthesis, glutamate => proline (M00015)
